1496.3128.PATRIC.KEGGprot.bhi (csbl/cdifficile_diet_interactions): One carbon pool by folate
Organism: an organism or community that the file does not name
14 reactions and 8 genes.
The model file names no subsystems; reactions are grouped by the subsystem or pathway that their identifiers have in BiGG, VMH, KEGG or MetaCyc, so a group may be only a fragment of its pathway.
Gene identifiers with a prefix, such as cdc:CD196_3246, appear to be sequence matches in KEGG and can belong to other species.

- 5-Formyltetrahydrofolate + ATP → 5-10-Methenyltetrahydrofolate + ADP + Phosphate in the cytosol. 5-Formyltetrahydrofolate Cyclo-Ligase (EC 6.3.3.2), encoded by cdc:CD196_3246.
- 5-Formiminotetrahydrofolate + 2 H+ ⇌ NH3 + 5-10-Methenyltetrahydrofolate in the cytosol. 5-Formiminotetrahydrofolate ammonia-lyase (cyclizing) (EC 4.3.1.4), encoded by bbau:AEM51_01765.
- H+ + 10-Formyltetrahydrofolate ⇌ H2O + 5-10-Methenyltetrahydrofolate in the cytosol. Methenyltetrahydrofolate Cyclohydrolase (EC 3.5.4.9), encoded by pdc:CDIF630_00836.
- NADPH + 5-10-Methenyltetrahydrofolate ⇌ NADP + 5-10-Methylenetetrahydrofolate in the cytosol. Methylenetetrahydrofolate Dehydrogenase (Nadp+) (EC 1.5.1.5), encoded by pdc:CDIF630_00836.
- NADH + H+ + 5-10-Methylenetetrahydrofolate ⇌ NAD + 5-Methyltetrahydrofolate in the cytosol. 5-Methyltetrahydrofolate:Nad+ Oxidoreductase (EC 1.5.1.20), encoded by cdc:CD196_0667 or tid:Thein_1161.
- NADPH + H+ + 5-10-Methylenetetrahydrofolate ⇌ NADP + 5-Methyltetrahydrofolate in the cytosol. 5,10-methylenetetrahydrofolate reductase (FADH)-(NADP) (EC 1.5.1.20), encoded by cdc:CD196_0667 or tid:Thein_1161.
- L-Glutamate + 5-Formyltetrahydrofolate → N-Formyl-L-glutamate + H+ + Tetrahydrofolate in the cytosol. 5-Formyltetrahydrofolate:L-glutamate N-formiminotransferase (EC 2.1.2.5), encoded by bbau:AEM51_01765.
- Folate + 2 NADPH + 2 H+ ⇌ Tetrahydrofolate + 2 NADP in the cytosol. 5,6,7,8-Tetrahydrofolate:Nadp+ Oxidoreductase (EC 1.5.1.3), encoded by cdc:CD196_0056 or pmo:Pmob_0026.
- NADP + Tetrahydrofolate ⇌ NADPH + H+ + Dihydrofolate in the cytosol. 5,6,7,8-tetrahydrofolate:NADP+ oxidoreductase (EC 1.5.1.3), encoded by cdc:CD196_0056 or pmo:Pmob_0026.
- NAD + Dihydrofolate ⇌ NADH + H+ + Folate in the cytosol. Dihydrofolate:NAD+ oxidoreductase (EC 1.5.1.3), encoded by cdc:CD196_0056 or pmo:Pmob_0026.
- 2 NAD + Tetrahydrofolate ⇌ 2 NADH + 2 H+ + Folate in the cytosol. 5,6,7,8-Tetrahydrofolate:NAD+ oxidoreductase (EC 1.5.1.3), encoded by cdc:CD196_0056 or pmo:Pmob_0026.
- NADP + Dihydrofolate ⇌ NADPH + H+ + Folate in the cytosol. Dihydrofolate:NADP+ oxidoreductase (EC 1.5.1.3), encoded by cdc:CD196_0056 or pmo:Pmob_0026.
- NADH + H+ + Dihydrofolate ⇌ NAD + Tetrahydrofolate in the cytosol. 5,6,7,8-Tetrahydrofolate:NAD+ oxidoreductase (EC 1.5.1.3), encoded by cdc:CD196_0056 or pmo:Pmob_0026.
- ATP + Formate + Tetrahydrofolate ⇌ ADP + Phosphate + 10-Formyltetrahydrofolate in the cytosol. Formate--Tetrahydrofolate Ligase (EC 6.3.4.3), encoded by cdf:CD630_07180.